NAD metabolism in Enterococcus faecalis UAA1014
Subsystem of AGORA2 Enterococcus faecalis UAA1014, a genome-scale metabolic model of Enterococcus faecalis UAA1014, version 2.01. It holds 10 reactions and 8 genes.

- ATP + NAD+ → ADP + H+ + NADP+ in the cytosol. NAD Kinase (EC 2.7.1.23), encoded by U9O_RS14720.
- dTTP + NAD+ → dTDP + H+ + NADP+ in the cytosol. NAD kinase (dTTP) (EC 2.7.1.23), encoded by U9O_RS14720.
- Hydrogen peroxide + H+ + NADH → 2 H2O + NAD+ in the cytosol. NADH peroxidase, encoded by U9O_RS12200.
- phosphate + N-Ribosylnicotinamide ⇌ H+ + Nicotinamide + alpha-D-Ribose 1-phosphate in the cytosol. Purine-Nucleoside Phosphorylase (EC 2.4.2.-, 2.4.2.1), encoded by (U9O_RS04565 or U9O_RS04570) or U9O_RS04565.
- H2O + Nicotinamide → Nicotinate + Ammonium in the cytosol. nicotinamidase (EC 3.5.1.19), encoded by U9O_RS16935.
- H+ + Nicotinate + 5-Phospho-alpha-D-ribose 1-diphosphate → Nicotinate D-ribonucleotide + Diphosphate in the cytosol. NAPRTase (EC 2.4.2.11), encoded by U9O_RS14515.
- ATP + H+ + Nicotinate D-ribonucleotide → Deamino-NAD+ + Diphosphate in the cytosol. Nicotinate-Nucleotide Adenylyltransferase (EC 2.7.7.1, 2.7.7.18), encoded by 1158546.3.2421_4.peg.
- ATP + Deamino-NAD+ + Ammonium → AMP + H+ + NAD+ + Diphosphate in the cytosol. NAD synthase (nh3) (EC 6.3.1.5, 6.3.5.1), encoded by 1158546.3.2239.peg.
- 5,6-Dimethylbenzimidazole + Nicotinate D-ribonucleotide → N1-(5-Phospho-alpha-D-ribosyl)-5,6-dimethylbenzimidazole + H+ + Nicotinate in the cytosol. Nicotinate-nucleotide dimethylbenzimidazole phosphoribosyltransferase (EC 2.4.2.21), no gene assigned.
- H+ + Nicotinate + alpha-D-Ribose 1-phosphate ⇌ Nicotinate D-ribonucleoside + phosphate in the cytosol. nucleotide phosphatase (EC 2.4.2.1), encoded by U9O_RS04570 or U9O_RS04565.

Genes: U9O_RS14720, 1158546.3.2239.peg, U9O_RS14515, U9O_RS16935, 1158546.3.2421_4.peg, U9O_RS04570, U9O_RS04565, U9O_RS12200